A KEGG organism pathway
Organism: Mycobacterium sp. djl-10 (Prokaryotes > Bacteria > Actinomycetota > Mycobacterium)
Projected from a reference pathway through KEGG orthologs, so not all of it need apply to this organism.
Only part of this genome's gene assignments is listed here.

[Genes]
BCA37_01440: N-acetylmuramoyl-L-alanine amidase [K01448; EC 3.5.1.28]

Name of this pathway: Cationic antimicrobial peptide (CAMP) resistance - Mycobacterium sp. djl-10
KEGG pathway myj01503
Class: Human Diseases > Drug resistance: antimicrobial
